Alanine, aspartate and glutamate metabolism in an organism or community that the file does not name
Subsystem of Salmo_solar (filrot/memote-model-repository), a genome-scale metabolic model of an organism or community that the file does not name. It holds 16 reactions and 60 genes.
The model file names no subsystems; reactions are grouped by the subsystem or pathway that their identifiers have in BiGG, VMH, KEGG or MetaCyc, so a group may be only a fragment of its pathway.

reaction | equation | compartment | EC | gene rule | PMID
agt: alanine-glyoxylate aminotransferase | Glycine + Pyruvate <=> Glyoxylate + L-Alanine | cytosol | 2.6.1.44 | 106568486 or 106568771 or 106574201 or 106598450 | -
alt1: putative alanine aminotransferase | L-Glutamate + Pyruvate <=> 2-Oxoglutarate + L-Alanine | cytosol | 2.6.1.2 | 100194869 or 106560421 or 106561999 or 106569148 or 106569265 or 106579549 or 106587295 or 106590406 or 106600424 | -
aat_cyt: aspartate transaminase | L-Glutamate + Oxaloacetate <=> 2-Oxoglutarate + L-Aspartate | cytosol | 2.6.1.1 | 100196717 or 106564367 or 106579841 or 106589763 or 106591329 | -
gdh_cyt: Glutamate dehydrogenase NAD(P)+ | H2O + L-Glutamate + NADP <=> 2-Oxoglutarate + NADPH + NH4 + H+ | cytosol | 1.4.1.3 | 100136402 or 100136533 | -
asn1: asparagine synthetase | ATP + H2O + L-Aspartate + L-Glutamine => AMP + L-Asparagine + L-Glutamate + Pyrophosphate + 2 H+ | cytosol | 6.3.5.4 | 100195141 or 106570297 | -
gln1: glutamine synthetase | ATP + L-Glutamate + NH4 => ADP + L-Glutamine + Orthophosphate | cytosol | 6.3.1.2 | 100196183 or 106560331 or 106565542 or 106569199 or 106584177 | -
ass: argininosuccinate synthase | ATP + L-Aspartate + L-Citrulline => AMP + L-Argininosuccinate + Pyrophosphate + 4 H+ | cytosol | 6.3.4.5 | 100196035 | -
asl: argininosuccinate lyase | L-Argininosuccinate + H+ <=> Fumarate + L-Arginine | cytosol | 4.3.2.1 | 106602838 | -
cps1: carbamoyl-phosphate synthase (ammonia) | 2 ATP + CO2 + H2O + NH4 => 2 ADP + Carbamoyl_phosphate + Orthophosphate + 2 H+ | mitochondria | 6.3.4.16 | 106586447 | -
glnasea: glutaminase | H2O + L-Glutamine => L-Glutamate + NH4 + H+ | mitochondria | 3.5.1.2 | 106561284 or 106566158 or 106566711 or 106571948 or 106574285 or 106575215 or 106583705 or 106586143 | -
aat_mit: aspartate transaminase | L-Glutamate + Oxaloacetate <=> 2-Oxoglutarate + L-Aspartate | mitochondria | 2.6.1.1 | 106560816 or 106562243 or 106573756 or 106587404 | -
alt2: putative alanine aminotransferase | L-Glutamate + Pyruvate <=> 2-Oxoglutarate + L-Alanine | mitochondria | 2.6.1.2 | 100194869 or 106560421 or 106561999 or 106569148 or 106569265 or 106579549 or 106587295 or 106590406 or 106600424 | -
gdh_mit: Glutamate dehydrogenase NAD(P)+ | H2O + L-Glutamate + NAD <=> 2-Oxoglutarate + NADH + NH4 + H+ | mitochondria | 1.4.1.3 | 106605574 or 100136404 or 106589416 or 106599099 or 106606089 | -
uga1: aminobutyrate aminotransferase | 2-Oxoglutarate + GABA => L-Glutamate + Succinate_semialdehyde | mitochondria | 2.6.1.19 | 106564456 or 106591689 or 106592407 or 106592516 or 106602007 | -
btn2: glutamate decarboxylase | L-Glutamate + H+ => CO2 + GABA | mitochondria | 4.1.1.15 | 106569246 or 106569274 or 106569508 or 106581773 or 106586218 or 106590230 or 106600054 | -
ssdh1: succinate-semialdehyde dehydrogenase | H2O + NAD + Succinate_semialdehyde => NADH + Succinate + 2 H+ | mitochondria | 1.2.1.24 | 106605473 | -

Genes: 100196717, 106564367, 106579841, 106589763, 106591329, 106560816, 106562243, 106573756, 106587404, 106568486, 106568771, 106574201, 106598450, 100194869, 106560421, 106561999, 106569148, 106569265, 106579549, 106587295, 106590406, 106600424, 106602838, 100195141, 106570297, 100196035, 106569246, 106569274, 106569508, 106581773, 106586218, 106590230, 106600054, 106586447, 100136402, 100136533, 106605574, 100136404, 106589416, 106599099, 106606089, 100196183, 106560331, 106565542, 106569199, 106584177, 106561284, 106566158, 106566711, 106571948, 106574285, 106575215, 106583705, 106586143, 106605473, 106564456, 106591689, 106592407, 106592516, 106602007